Fatty acid oxidation in Lactobacillus acidophilus La 14
Subsystem of AGORA2 Lactobacillus acidophilus La 14, a genome-scale metabolic model of Lactobacillus acidophilus La 14, version 2.01. It holds 11 reactions and 6 genes.
Reactions are grouped by the subsystem they have in other AGORA2 strains.

reaction | equation | compartment | EC | gene rule | PMID
acetyl-CoA C-acyltransferase (butanoyl-CoA) (r) | Acetyl-CoA + Butanoyl-CoA <=> 3-Oxohexanoyl-CoA + CoA | cytoplasm | 2.3.1.16 | SO785_RS05500 [WP_003546457.1] or LA14_RS03280 or LA14_RS03280 | -
acetyl-CoA C-acyltransferase (hexanoyl-CoA) (r) | Acetyl-CoA + Hexanoyl-CoA (n-C6:0CoA) <=> 3-Oxooctanoyl-CoA + CoA | cytoplasm | 2.3.1.16 | LA14_RS03280 or SO785_RS05500 [WP_003546457.1] | -
acetyl-CoA C-acyltransferase (octanoyl-CoA) (r) | Acetyl-CoA + Octanoyl-CoA (n-C8:0CoA) <=> 3-Oxodecanoyl-CoA + CoA | cytoplasm | 2.3.1.16 | LA14_RS03280 or SO785_RS05500 [WP_003546457.1] | -
acetyl-CoA C-acyltransferase (decanoyl-CoA) (r) | Acetyl-CoA + Decanoyl-CoA (n-C10:0CoA) <=> 3-Oxododecanoyl-CoA + CoA | cytoplasm | 2.3.1.16 | SO785_RS05500 [WP_003546457.1] or LA14_RS03280 | -
acetyl-CoA C-acyltransferase (dodecanoyl-CoA) (r) | Acetyl-CoA + Dodecanoyl-CoA (n-C12:0CoA) <=> 3-Oxotetradecanoyl-CoA + CoA | cytoplasm | 2.3.1.16 | SO785_RS05500 [WP_003546457.1] or LA14_RS03280 | -
acetyl-CoA C-acyltransferase (tetradecanoyl-CoA) (r) | Acetyl-CoA + Tetradecanoyl-CoA (n-C14:0CoA) <=> 3-oxopalmitoyl-CoA(4-) + CoA | cytoplasm | 2.3.1.16 | SO785_RS05500 [WP_003546457.1] or LA14_RS03280 | -
O-Acylcarnitine acylhydrolase | H2O + O-Acylcarnitine <=> R total + L-Carnitine + H+ | cytoplasm | - | LA14_RS03415 | -
Acetyl Coenzyme A Carboxylase | Acetyl-CoA + ATP + Bicarbonate => ADP + H+ + Malonyl-CoA + phosphate | cytoplasm | 6.4.1.2 | SO785_RS06290 [WP_003546148.1] | -
Acetyl Coenzyme A Acp Transacylase | acyl carrier protein + Acetyl-CoA <=> Acetyl-ACP + CoA | cytoplasm | 2.3.1.38 | - | -
fatty-acyl-ACP hydrolase, reversed | acyl carrier protein + H+ + octadecanoate (n-C18:0) => H2O + Octadecanoyl-ACP (n-C18:0ACP) | cytoplasm | 3.1.4.14 | - | -
Palmitoyl-CoA:retinol O-acyltransferase | O2 + Palmitoyl-CoA (n-C16:0CoA) + All-trans-Retinol => Retinyl Palmitate + CoA + H2O | cytoplasm | - | pta [WP_011254227.1] or LA14_RS03665 | -

Genes: SO785_RS05500, LA14_RS03280, LA14_RS03415, SO785_RS06290, pta, LA14_RS03665